Cysteine and methionine metabolism in Gardnerella vaginalis
Subsystem of 2702.474 (emmamglass/bacterialvaginosis_interactions), a genome-scale metabolic model of Gardnerella vaginalis. It holds 19 reactions and 15 genes.
The model file names no subsystems; reactions are grouped by the subsystem or pathway that their identifiers have in BiGG, VMH, KEGG or MetaCyc, so a group may be only a fragment of its pathway.
The model names genes by KEGG entries, such as gva:HMPREF0424_0141. These are probably homologs, not this organism's own genes.

1. Homoserine O-Succinyltransferase (rxn33981_c), EC 2.3.1.46
   Succinyl-CoA + L-Homoserine => O-Succinyl-L-homoserine + CoA  (cytosol)
   Genes: gva:HMPREF0424_0141

2. Acetyl-CoA:L-homoserine O-acetyltransferase (rxn01303_c), EC 2.3.1.31
   Acetyl-CoA + L-Homoserine => O-Acetyl-L-homoserine + CoA  (cytosol)
   Genes: gva:HMPREF0424_0141

3. O-Acetyl-L-Homoserine:Hydrogen Sulfide S-(3-Amino-3-Carboxypropyl)Transferase (rxn35281_c), EC 2.5.1.49, 4.2.99.10
   H2S + O-Acetyl-L-homoserine => Acetate + Homocysteine  (cytosol)
   Genes: gva:HMPREF0424_0640

4. 5-Methyltetrahydropteroyltriglutamate---Homocysteine S-Methyltransferase (rxn35284_c), EC 2.1.1.14
   5-Methyltetrahydropteroyltri-L-glutamate + Homocysteine => L-Methionine + Tetrahydropteroyltri-L-glutamate  (cytosol)
   Genes: gva:HMPREF0424_0934

5. Methionine Adenosyltransferase (rxn28979_c), EC 2.5.1.6
   H2O + ATP + L-Methionine => Phosphate + PPi + S-Adenosyl-L-methionine + H+  (cytosol)
   Genes: geq:CG018_04705 or gva:HMPREF0424_0913

6. DNA (cytosine-5-)-methyltransferase (rxn35283_c), EC 2.1.1.37
   DNA cytosine + S-Adenosyl-L-methionine <=> DNA 5-methylcytosine + S-Adenosyl-homocysteine + H+  (cytosol)
   Genes: plh:VT85_23895 or cfc:CFLV_04935

7. S-Adenosyl-L-homocysteine homocysteinylribohydrolase (rxn00143_c), EC 3.2.2.9
   H2O + S-Adenosyl-homocysteine <=> S-Ribosylhomocysteine + Adenine  (cytosol)
   Genes: gva:HMPREF0424_0220

8. 5'-methylthioadenosine nucleosidase (rxn30734_c), EC 3.2.2.16, 3.2.2.9
   5-Methylthioadenosine + H2O <=> 5-Methylthio-D-ribose + Adenine  (cytosol)
   Genes: gva:HMPREF0424_0220

9. S-(5-deoxy-D-ribos-5-yl)-L-homocysteine homocysteine-lyase[(4S)-4,5-dihydroxypentan-2,3-dione-forming] (rxn14169_c), EC 4.4.1.21
   S-Ribosylhomocysteine => N-(3-Oxododecanoyl)homoserine lactone + Homocysteine  (cytosol)
   Genes: gva:HMPREF0424_1054

10. 5-Methyltetrahydrofolate:L-homocysteine S-methyltransferase (rxn35345_c), EC 2.1.1.13
   5-Methyltetrahydrofolate + Homocysteine <=> L-Methionine + Tetrahydrofolate  (cytosol)
   Genes: daa:AKL17_2636

11. 3-Mercaptolactate:NAD+ oxidoreductase (rxn02228_c), EC 1.1.1.27
   3-Mercaptolactate + NAD <=> Mercaptopyruvate + NADH + H+  (cytosol)
   Genes: gva:HMPREF0424_0663

12. CGT (rxn34671_c), EC 2.6.1.1, 2.6.1.3
   L-Glutamate + Mercaptopyruvate <=> L-Cysteine + 2-Oxoglutarate  (cytosol)
   Genes: gva:HMPREF0424_1220

13. L-Cysteate:2-oxoglutarate aminotransferase (rxn33740_c), EC 2.6.1.1
   L-Cysteate + 2-Oxoglutarate <=> L-Glutamate + 3-Sulfopyruvate  (cytosol)
   Genes: gva:HMPREF0424_1220

14. 3-Sulfino-L-Alanine:2-Oxoglutarate Aminotransferase (rxn33295_c), EC 2.6.1.1
   3-Sulfinoalanine + 2-Oxoglutarate <=> 3-Sulfinopyruvate + L-Glutamate  (cytosol)
   Genes: gva:HMPREF0424_1220

15. (R)-2-hydroxyacid:NAD+ oxidoreductase (rxn04934_c), EC 1.1.1.272, 1.1.1.337
   (2R)-3-Sulfolactate + NAD <=> 3-Sulfopyruvate + NADH + H+  (cytosol)
   Genes: gva:HMPREF0424_0584

16. L-Cysteine Hydrogen-Sulfide-Lyase (Adding Sulfite; L-Cysteate-Forming) (rxn00651_c), EC 4.4.1.10
   Sulfite + L-Cysteine => L-Cysteate + H+ + H2S  (cytosol)

17. Cysteine Synthase (rxn32343_c), EC 2.5.1.47, 2.5.1.65
   H2S + O-Acetyl-L-serine => Acetate + L-Cysteine  (cytosol)
   Genes: pfla:Pflav_073950

18. 3'-Phosphoadenylyl Sulfate:2-Aminoacrylate C-Sulfotransferase (rxn01759_c)
   3-phosphoadenylylsulfate + H+ + Dehydroalanine <=> Adenosine 3-5-bisphosphate + L-Cysteate  (cytosol)

19. L-Serine hydro-lyase (deaminating) (rxn00426_c), EC 4.3.1.17
   L-Serine <=> Dehydroalanine + H2O  (cytosol)
   Genes: gva:HMPREF0424_0569